NAD Metabolism in Christensenella hongkongensis
Subsystem of Catabacter (bioasp/seed2lp), a genome-scale metabolic model of Christensenella hongkongensis. It holds 5 reactions and 4 genes.
The model file names no subsystems; reactions are grouped by the subsystem or pathway that their identifiers have in BiGG, VMH, KEGG or MetaCyc, so a group may be only a fragment of its pathway.

- H2O + NMN → Phosphate + N Ribosylnicotinamide C11H15N2O5 in the cytosol. Nicotinamide ribonucleotide phosphohydrolase (EC 3.1.3.5), encoded by WP_046442775.1 or WP_046444545.1 or WP_082103544.1.
- Phosphate + N Ribosylnicotinamide C11H15N2O5 ⇌ H+ + Nicotinamide + Alpha-D-Ribose 1-phosphate in the cytosol. Purine nucleoside phosphorylase (EC 2.4.2.1), encoded by WP_046444385.1.
- H+ + Nicotinate + Alpha-D-Ribose 1-phosphate → Phosphate + Nicotinate D-ribonucleoside in the cytosol. Nucleotide phosphatase (EC 2.4.2.1), encoded by WP_046444385.1.
- ATP + Nicotinate D-ribonucleoside → ADP + H+ + Nicotinate D-ribonucleotide in the cytosol. Nicotinate D-ribonucleotide synthase (ATP) (EC 2.7.1.173), encoded by WP_046442775.1 or WP_046444545.1.
- H2O + Nicotinate D-ribonucleotide → Phosphate + Nicotinate D-ribonucleoside in the cytosol. 5'-nucleotidase (EC 3.1.3.5), encoded by WP_082103544.1.